phaeogem Phytophthora infestans: TCA cycle VIII (Chlamydia)
Organism: Phytophthora infestans
6 reactions and 29 genes.

- 2-oxoglutarate + CoA + NAD+ → succinyl-CoA + CO2 + NADH in the cytosol. 2-oxoglutarate dehydrogenase complex, encoded by PITG_19191T0 and PITG_21517T0 and PITG_16966T0 and PITG_00553T0.
- succinate + CoA + ATP ⇌ phosphate + succinyl-CoA + ADP in the cytosol. Succinate:CoA ligase (ADP-forming), encoded by (PITG_02026T0) or (PITG_08881T0).
- L-aspartate + 2-oxoglutarate ⇌ oxaloacetate + L-glutamate in the cytosol. L-Aspartate:2-oxoglutarate aminotransferase, encoded by (PITG_02256T0) or (PITG_01195T0 and PITG_01188T0) or (PITG_14156T0) or (PITG_09778T0) or (PITG_01193T0) or (PITG_10610T0).
- (S)-malate + NAD+ ⇌ oxaloacetate + NADH + H+ in the cytosol. (S)-malate:NAD+ oxidoreductase, encoded by (PITG_21153T0 and PITG_13614T0) or (PITG_15476T0) or (PITG_03916T0) or (PITG_11088T0) or (PITG_13614T0).
- (S)-malate ⇌ fumarate + H2O in the cytosol. (S)-Malate hydro-lyase, encoded by (PITG_00117T0) or (PITG_06604T0).
- an electron-transfer quinone + succinate ⇌ an electron-transfer quinol + fumarate in the cytosol. RXN-14971, encoded by (PITG_10951T0 and PITG_17237T0) or (PITG_18354T0) or (PITG_12905T0) or (PITG_11138T0) or (PITG_16480T0) or (PITG_08330T0) or (PITG_19550T0) or (PITG_19547T0).